2015_07_30_model (marichards/methanococcus): Archaellin Synthesis
Organism: an organism or community that the file does not name
13 reactions and 14 genes.

1. UDP-N-acetyl-D-glucosamine:NAD+ 6-oxidoreductase (rxn00298_c0), EC 1.1.1.136
   H2O + 2 NAD + UDP-N-acetylglucosamine <=> 3 H + 2 NADH + UDP-N-acetyl-D-glucosaminouronate  (cytosol)
   Genes: mmp0353

2. UDP-GlcNAcA:NAD+ oxidoreductase (UGAor)
   NAD + UDP-N-acetyl-D-glucosaminouronate <=> H + NADH + UDP-2-acetamido-2-deoxy-3-oxo-glucuronate  (cytosol)
   Genes: mmp0352

3. UDP-GlcNAC(3keto)A aminase (UGNAa)
   L-Glutamate + UDP-2-acetamido-2-deoxy-3-oxo-glucuronate <=> 2-Oxoglutarate + UDP-2-acetamido-3-amino-2,3-dideoxy-glucuronate  (cytosol)
   Genes: mmp0351

4. UDP-GlcNAc(3NH2)A N-acetylase (UGNAna)
   Acetyl-CoA + UDP-2-acetamido-3-amino-2,3-dideoxy-glucuronate <=> H + CoA + UDP-2,3-diacetamido-2,3-dideoxy-glucuronate  (cytosol)
   Genes: mmp0350

5. UDP-GlcNAc(3NAc)A epimerase (UGNAe)
   UDP-2,3-diacetamido-2,3-dideoxy-glucuronate <=> UDP-2,3-diacetamido-2,3-dideoxy-mannuronate  (cytosol)
   Genes: mmp0357

6. UDP-ManNAcA aminotransferase (UMNAat)
   H2O + L-Glutamine + UDP-2,3-diacetamido-2,3-dideoxy-mannuronate <=> L-Glutamate + UDP-3-acetamido-2,3-diaminomannuronate  (cytosol)
   Genes: mmp1081 and mmp1082 and mmp1083

7. ManNAc3NAmA glycosyltransferase (MANgt)
   UDP-3-acetamido-2,3-diaminomannuronate + Lipid_disaccharide <=> Lipid_trisaccharide  (cytosol)
   Genes: mmp1080

8. NDP-2-acetamino-2,4-dideoxy-5-O-methyl-hexos-5-ulo-1,5-pyranose glycosyltransferase (2NACgt)
   NDP-2-acetamino-2,4-dideoxy-5-O-methyl-hexos-5-ulo-1,5-pyranose + Lipid_trisaccharide <=> Lipid_tetrasaccharide  (cytosol)
   Genes: mmp1088

9. Tetrasaccharide oligosaccharyltransferase (TSot)
   L-Threonine + Lipid_tetrasaccharide <=> Lipid_tetrasaccharide_Thr  (cytosol)
   Genes: mmp1084

10. GlcNAc3NAcA glycosyltransferase (GLCgt)
   UDP-2,3-diacetamido-2,3-dideoxy-glucuronate + Lipid_monosaccharide <=> Lipid_disaccharide  (cytosol)
   Genes: mmp1079

11. NDP-2-acetamino-2,4-dideoxy-5-O-methyl-hexos-5-ulo-1,5-pyranose methyltransferase (2NACmt)
   NDP-2-acetamino-2,4-dideoxy-5-O-methyl-hexos-5-ulo-1,5-pyranose <=> NDP-(5S)-2-acetamido-2,4-dideoxy-5-O-methyl-alpha-L-erythro-hexos-5-ulo-1,5-pyranose  (cytosol)
   Genes: mmp1085

12. Tetrasaccharide oligosaccharyltransferase (TSost)
   Lipid_tetrasaccharide_Thr + Flagellin <=> Archaellin  (extracellular space)
   Genes: mmp1424

13. GalNAc glycosyltransferase (GALgt)
   UDP-N-acetyl-D-galactosamine + Membrane_lipid <=> Lipid_monosaccharide  (cytosol)